AGORA2 Bacillus mycoides AH603: Unassigned
Organism: Bacillus mycoides AH603
5 reactions and 7 genes.

1. Propanoate:CoA ligase (AMP-forming) irreversible (r0318i)
   ATP + H+ + Propionate -> Propinol adenylate + Diphosphate  (cytosol)
   Genes: BCERE0026_RS22025

2. Propinol Adenylate:Coa Ligase (AMP-Forming) Ec:6.2.1.17 Ec:6.2.1.1 (r0220)
   Propinol adenylate + CoA <-> AMP + H+ + Propanoyl-CoA  (cytosol)
   Genes: BCERE0026_RS22025
   MetaNetX MNXR5630

3. ATP:(R)-Glycerate 3-Phosphotransferase Ec:2.7.1.31 (r0339)
   ATP + D-glycerate -> 3-Phospho-D-glycerate + ADP + H+  (cytosol)
   Genes: BCERE0026_RS00775 or BCERE0026_RS03585 or WP_002063443.1 or BCERE0026_RS06245 or BCERE0026_RS10340
   MetaNetX MNXR2756

4. Isocitrate:NADP+ Oxidoreductase (Decarboxylating) Ec:1.1.1.42 (r0422)
   Isocitrate + NADP+ <-> oxalatosuccinate(3-) + H+ + NADPH  (cytosol)
   Genes: BCERE0026_RS21610
   KEGG R01899; MetaNetX MNXR105340

5. Oxalosuccinate:NADP+ Oxidoreductase (Decarboxylating) Ec:1.1.1.42 (r0082)
   oxalatosuccinate(3-) + H+ -> 2-Oxoglutarate + CO2  (cytosol)
   Genes: BCERE0026_RS21610
   KEGG R00268; MetaNetX MNXR105305

Genes: BCERE0026_RS21610, BCERE0026_RS22025, BCERE0026_RS00775, BCERE0026_RS03585, WP_002063443.1, BCERE0026_RS06245, BCERE0026_RS10340